A KEGG organism pathway
Organism: Listeria monocytogenes SLCC2372 (serotype 1/2c) (Prokaryotes > Bacteria > Bacilli > Listeria)
The steps and any description are KEGG's general ones. This genome's genes are matched to them by orthology.

[Reactions]
  L-Tyrosine <=> 3-(4-Hydroxyphenyl)pyruvate. L-Tyrosine + 2-Oxoglutarate <=> 3-(4-Hydroxyphenyl)pyruvate + L-Glutamate (R00734, EC 2.6.1.1, 2.6.1.9). Catalysed by aspartate aminotransferase: aspB-1 (LMOSLCC2372_1963); histidinol-phosphate aminotransferase: hisC (LMOSLCC2372_1991).
  Succinate semialdehyde => Succinate. Succinate semialdehyde + NAD+ + H2O <=> Succinate + NADH + H+ (R00713, EC 1.2.1.16). Catalysed by succinate-semialdehyde dehydrogenase / glutarate-semialdehyde dehydrogenase: gabD (LMOSLCC2372_0926).
  Succinate semialdehyde => Succinate. Succinate semialdehyde + NADP+ + H2O <=> Succinate + NADPH + H+ (R00714, EC 1.2.1.16, 1.2.1.79). Catalysed by succinate-semialdehyde dehydrogenase / glutarate-semialdehyde dehydrogenase: gabD.
  3,4-Dihydroxyphenylethyleneglycol <=> 3,4-Dihydroxymandelaldehyde. 3,4-Dihydroxyphenylethyleneglycol + NAD+ <=> 3,4-Dihydroxymandelaldehyde + NADH + H+ (R04880, EC 1.1.1.1). Catalysed by acetaldehyde dehydrogenase / alcohol dehydrogenase: adhE (LMOSLCC2372_1699).

This pathway is Tyrosine metabolism - Listeria monocytogenes SLCC2372 (serotype 1/2c).
KEGG pathway lmx00350
Class: Metabolism > Amino acid metabolism
